Reference model reut: Transport, Outer Membrane
Organism: Cupriavidus necator H16
1 reaction and 4 genes.

1. ATPase (isomaltose) (IMLTAP), EC 3.6.1.-
   ATP [cytosol] + Isomaltose [extracellular space] + H2O [cytosol] → H+ [cytosol] + Isomaltose [cytosol] + ADP [cytosol] + Phosphate [cytosol]
   Genes: (H16_B0538) or (H16_B1613) or (H16_A3646) or (H16_A2683)